Cardiolipin Biosynthesis CL(a-13:0/i-16:0/i-16:0/i-20:0)[rac] (PW540476)

Organism: Mus musculus
Category: Metabolic
Propagated by homology from PW455954

Summary
Cardiolipin (CL) is an important component of the inner mitochondrial membrane where it constitutes about 20% of the total lipid composition. It is essential for the optimal function of numerous enzymes that are involved in mitochondrial energy metabolism (Wikipedia). Cardiolipin biosynthesis occurs mainly in the mitochondria, but there also exists an alternative synthesis route for CDP-diacylglycerol that takes place in the endoplasmic reticulum. This second route may supplement this pathway. All membrane-localized enzymes are coloured dark green in the image. First, dihydroxyacetone phosphate (or glycerone phosphate) from glycolysis is used by the cytosolic enzyme glycerol-3-phosphate dehydrogenase [NAD(+)] to synthesize sn-glycerol 3-phosphate. Second, the mitochondrial outer membrane enzyme glycerol-3-phosphate acyltransferase esterifies an acyl-group to the sn-1 position of sn-glycerol 3-phosphate to form 1-acyl-sn-glycerol 3-phosphate (lysophosphatidic acid or LPA). Third, the enzyme 1-acyl-sn-glycerol-3-phosphate acyltransferase converts LPA into phosphatidic acid (PA or 1,2-diacyl-sn-glycerol 3-phosphate) by esterifying an acyl-group to the sn-2 position of the glycerol backbone. PA is then transferred to the inner mitochondrial membrane to continue cardiolipin synthesis. Fourth, magnesium-dependent phosphatidate cytidylyltransferase catalyzes the conversion of PA into CDP-diacylglycerol. Fifth, CDP-diacylglycerol--glycerol-3-phosphate 3-phosphatidyltransferase synthesizes phosphatidylglycerophosphate (PGP). Sixth, phosphatidylglycerophosphatase and protein-tyrosine phosphatase dephosphorylates PGP to form phosphatidylglycerol (PG). Last, cardiolipin synthase catalyzes the synthesis of cardiolipin by transferring a phosphatidyl group from a second CDP-diacylglycerol to PG. It requires a divalent metal cation cofactor.

Reactions among these elements
1. Dihydroxyacetone phosphate + NADH => Glycerol 3-phosphate + NAD; enzyme: Glycerol-3-phosphate dehydrogenase [NAD(+)], cytoplasmic (Gpd1)
2. Anteisotridecanoyl-CoA + Glycerol 3-phosphate => Coenzyme A + LysoPA(a-13:0/0:0); enzyme: Glycerol-3-phosphate acyltransferase
3. LysoPA(a-13:0/0:0) + Isohexadecanoyl-CoA => PA(a-13:0/i-16:0) + Coenzyme A; enzyme: 1-Acyl-sn-glycerol-3-phosphate acyltransferase epsilon
4. Cytidine triphosphate + PA(a-13:0/i-16:0) => Pyrophosphate + CDP-DG(a-13:0/i-16:0); enzyme: Phosphatidate cytidylyltransferase 2
5. CDP-DG(a-13:0/i-16:0) + Glycerol 3-phosphate => PGP(a-13:0/i-16:0) + Cytidine monophosphate; enzyme: CDP-diacylglycerol--glycerol-3-phosphate 3-phosphatidyltransferase, mitochondrial

Proteins
Glycerol-3-phosphate dehydrogenase [NAD(+)], cytoplasmic (Gpd1, P13707); Glycerol-3-phosphate dehydrogenase [NAD(+)], cytoplasmic (Gpd1, Q5DTS5); 1-Acyl-sn-glycerol-3-phosphate acyltransferase epsilon (Agpat5, Q9D1E8); 1-acyl-sn-glycerol-3-phosphate acyltransferase epsilon (Agpat5, Q8CGN6); Phosphatidate cytidylyltransferase 2 (Cds2, Q99L43); Phosphatidate cytidylyltransferase 2 (Cds2, Q6NSU1); CDP-diacylglycerol--glycerol-3-phosphate 3-phosphatidyltransferase, mitochondrial (Pgs1, Q8BHF7); CDP-diacylglycerol--glycerol-3-phosphate 3-phosphatidyltransferase, mitochondrial (Pgs1, Q8R4R7); Phosphatidylglycerophosphatase and protein-tyrosine phosphatase 1 (Ptpmt1, Q66GT5); Phosphatidylglycerophosphatase and protein-tyrosine phosphatase 1 (Ptpmt1, Q9D622); Glycerol-3-phosphate acyltransferase; Cardiolipin synthase

Genes in the diagram
Gpam, Crls1

Metabolites
Anteisotridecanoyl-CoA; CDP-DG(a-13:0/i-16:0); CDP-DG(i-16:0/i-20:0); Coenzyme A; Cytidine monophosphate; Cytidine triphosphate; Dihydroxyacetone phosphate; Glycerol 3-phosphate; Hydrogen Ion; Isohexadecanoyl-CoA; LysoPA(a-13:0/0:0); NAD; NADH; PA(a-13:0/i-16:0); PG(16:0/16:0); PGP(a-13:0/i-16:0); Phosphate; Pyrophosphate; Water